# Pinene, camphor and geraniol degradation - Rhizorhabdus wittichii DC-6
KEGG pathway sphd00907
Organism: Rhizorhabdus wittichii DC-6 (Prokaryotes > Bacteria > Alphaproteobacteria > Rhizorhabdus)
Projected from a reference pathway through KEGG orthologs, so not all of it need apply to this organism.
Class: Metabolism > Metabolism of terpenoids and polyketides

Reactions
* 3-Hydroxy-3-(4-methylpent-3-en-1-yl)glutaryl-CoA => 7-Methyl-3-oxo-6-octenoyl-CoA. 3-Hydroxy-3-(4-methylpent-3-en-1-yl)glutaryl-CoA <=> 7-Methyl-3-oxo-6-octenoyl-CoA + Acetate (R08090, EC 4.1.3.4). Catalysed by hydroxymethylglutaryl-CoA lyase: HY78_17680, HY78_13930.
* 7-Methyl-3-oxo-6-octenoyl-CoA => 5-Methylhex-4-enoyl-CoA. 7-Methyl-3-oxo-6-octenoyl-CoA + CoA <=> 5-Methylhex-4-enoyl-CoA + Acetyl-CoA (R08091, EC 2.3.1.16). Catalysed by acetyl-CoA acyltransferase: HY78_05270, HY78_15515, HY78_18140, HY78_22745.
* (2E)-5-Methylhexa-2,4-dienoyl-CoA => 3-Hydroxy-5-methylhex-4-enoyl-CoA. (2E)-5-Methylhexa-2,4-dienoyl-CoA + H2O <=> 3-Hydroxy-5-methylhex-4-enoyl-CoA (R08093, EC 4.2.1.17). Catalysed by enoyl-CoA hydratase: HY78_16570, HY78_23415.
* 5-Methyl-3-oxo-4-hexenoyl-CoA => 3-Methylcrotonyl-CoA. 5-Methyl-3-oxo-4-hexenoyl-CoA + CoA <=> 3-Methylcrotonyl-CoA + Acetyl-CoA (R08095, EC 2.3.1.16). Catalysed by acetyl-CoA acyltransferase: HY78_05270, HY78_15515, HY78_18140, HY78_22745.
* (+)-exo-5-Hydroxycamphor => (+)-Bornane-2,5-dione. (+)-exo-5-Hydroxycamphor + NAD+ <=> (+)-Bornane-2,5-dione + NADH + H+ (R10021, EC 1.1.1.327). Catalysed by 5-exo-hydroxycamphor dehydrogenase: HY78_03485.
* cis-2-Methyl-5-isopropylhexa-2,5-dienoyl-CoA => 3-Hydroxy-2,6-dimethyl-5-methylene-heptanoyl-CoA. cis-2-Methyl-5-isopropylhexa-2,5-dienoyl-CoA + H2O <=> 3-Hydroxy-2,6-dimethyl-5-methylene-heptanoyl-CoA (R06411, EC 4.2.1.17). Catalysed by enoyl-CoA hydratase: HY78_16570, HY78_23415.
* trans-2-Methyl-5-isopropylhexa-2,5-dienoyl-CoA => 3-Hydroxy-2,6-dimethyl-5-methylene-heptanoyl-CoA. trans-2-Methyl-5-isopropylhexa-2,5-dienoyl-CoA + H2O <=> 3-Hydroxy-2,6-dimethyl-5-methylene-heptanoyl-CoA (R06412, EC 4.2.1.17). Catalysed by enoyl-CoA hydratase: HY78_16570, HY78_23415.
* (-)-3-exo-Hydroxycamphor => (-)-Bornane-2,5-dione. (-)-3-exo-Hydroxycamphor + NAD+ <=> (-)-Bornane-2,5-dione + NADH + H+ (R13093, EC 1.1.1.327). Catalysed by 5-exo-hydroxycamphor dehydrogenase: HY78_03485.
* (-)-Bornane-2,5-dione => (-)-5-Oxo-1,2-campholide. (-)-Bornane-2,5-dione + Reduced FMN + Oxygen <=> (-)-5-Oxo-1,2-campholide + FMN + H2O (R12149, EC 1.14.14.155). Catalysed by 3,6-diketocamphane 1,6-monooxygenase: HY78_03445.
